cleanWorkspace (franciscozorrilla/Chalmers-iGEM2018): Beta oxidation of unsaturated fatty acids (n-7) (mitochondrial)
Organism: an organism or community that the file does not name
12 reactions.

reaction | equation | compartment | EC | gene rule | PMID
HMR_3240: Medium-Chain Acyl Coenzyme A Dehydrogenase | (13Z)-eicosenoyl-CoA + FAD => FADH2 + trans,cis-2,13-eicosadienoyl-CoA | system | 1.3.8.7, 1.3.8.8, 1.3.8.9 | - | -
HMR_3241: Enoyl Coenzyme A Hydratase | water + trans,cis-2,13-eicosadienoyl-CoA => 3(S)-hydroxy-13-cis-eicosenoyl-CoA | system | 4.2.1.17 | - | -
HMR_3242: 3-Hydroxyacyl Coenzyme A Dehydrogenase | 3(S)-hydroxy-13-cis-eicosenoyl-CoA + NAD+ => 3-oxo-13-cis-eicosenoyl-CoA + H+ + NADH | system | 1.1.1.211, 1.1.1.35 | - | -
HMR_3243: Acetyl Coenzyme A C-Acyltransferase | 3-oxo-13-cis-eicosenoyl-CoA + CoA => acetyl-CoA + cis-vaccenoyl-CoA | system | 1.1.1.211, 2.3.1.16 | - | -
HMR_3244: Medium-Chain Acyl Coenzyme A Dehydrogenase | cis-vaccenoyl-CoA + FAD => FADH2 + trans,cis-octadeca-2,11-dienoyl-CoA | system | 1.3.8.7, 1.3.8.8, 1.3.8.9 | - | -
HMR_3245: Enoyl Coenzyme A Hydratase | water + trans,cis-octadeca-2,11-dienoyl-CoA => (S)-3-hydroxy-11-cis-octadecenoyl-CoA | system | 4.2.1.17 | - | -
HMR_3246: 3-Hydroxyacyl Coenzyme A Dehydrogenase | (S)-3-hydroxy-11-cis-octadecenoyl-CoA + NAD+ => 3-oxo-11-cis-octadecenoyl-CoA + H+ + NADH | system | 1.1.1.211, 1.1.1.35 | - | -
HMR_3247: Acetyl Coenzyme A C-Acyltransferase | 3-oxo-11-cis-octadecenoyl-CoA + CoA => acetyl-CoA + palmitoleoyl-CoA | system | 1.1.1.211, 2.3.1.16 | - | -
HMR_3250 | FAD + palmitoleoyl-CoA => FADH2 + trans,cis-hexadeca-2,9-dienoyl-CoA | system | 1.3.8.7, 1.3.8.8, 1.3.8.9 | - | -
HMR_3360 | cis-vaccenoyl-CoA + oxygen => H2O2 + trans,cis-octadeca-2,11-dienoyl-CoA | system | 1.3.3.6 | - | -
HMR_3258 | (7Z)-tetradecenoyl-CoA + FAD => FADH2 + trans,cis-myristo-2,7-dienoyl-CoA | system | 1.3.8.7, 1.3.8.8, 1.3.8.9 | - | -
HMR_3356 | (13Z)-eicosenoyl-CoA + oxygen => H2O2 + trans,cis-2,13-eicosadienoyl-CoA | system | 1.3.3.6 | - | -